Cardiolipin Biosynthesis CL(10:0/15:0/18:1(11Z)/29:0) (PW004846)

Organism: Saccharomyces cerevisiae S288C
Source: YMDB

Proteins:
Probable 1-acyl-sn-glycerol-3-phosphate acyltransferase (SLC1, YDL052C, P33333); Glycerol-3-phosphate O-acyltransferase 1 (GPT1, YBL011W, P32784); Glycerol-3-phosphate O-acyltransferase 2 (GPT2, YKR067W, P36148); Lysophospholipid acyltransferase (ALE1, YOR175C, Q08548); CDP-diacylglycerol--glycerol-3-phosphate 3-phosphatidyltransferase (PGS1, YCL004W, P25578); Phosphatidate cytidylyltransferase (CDS1, YBR029C, P38221); Cardiolipin synthase (CRD1, YDL142C, Q07560); Lipase 5 (TGL5, YOR081C, Q12043); Lipase 4 (TGL4, YKR089C, P36165); Phosphatidylglycerophosphatase GEP4, mitochondrial (GEP4, YHR100C, P38812); Taz1p (N1NWI7); Cld1p (N1P9W4); Mitochondrial distribution and morphology protein 35 (MDM35, YKL053C-A, O60200); Mitochondrial distribution and morphology protein 10 (MDM10, YAL010C, P18409); Maintenance of mitochondrial morphology protein 1 (MMM1, YLL006W, P41800); Mitochondrial distribution and morphology protein 34 (MDM34, YGL219C, P53083); Phosphatidate cytidylyltransferase, mitochondrial (TAM41, YGR046W, P53230); Protein UPS1, mitochondrial (UPS1, YLR193C, Q05776); Lysophosphatidic acid:oleoyl-CoA acyltransferase 1 (LOA1, YPR139C, Q06508); Mitochondrial distribution and morphology protein 12 (MDM12, YOL009C, Q92328)

Metabolites:
Coenzyme A; Glycerol 3-phosphate; Pyrophosphate; LPA(16:0/0:0); Cytidine triphosphate; Palmityl-CoA; Dihydroxyacetone phosphate; Cytidine monophosphate; NADPH; NADP; hexadec-2-enoyl-CoA; palmitoyl-CoA; hydron; water; phosphate; PA(16:0/16:1(9Z)); CL(10:0/15:0/18:1(11Z)/29:0); 1-MLCL(0:0/16:0/16:0/16:0); 2-MLCL(16:0/16:0/16:0/0:0); CDP-DG(10:0/15:0); CDP-DG(18:1(11Z)/29:0); PA(10:0/15:0); PGP(16:0/16:0); PG(16:0/16:0); Glycerone phosphate

Reactions of these enzymes among the pathway's metabolites:
1. PA(10:0/15:0) + Hydrogen Ion + Cytidine triphosphate => Pyrophosphate + CDP-DG(10:0/15:0); enzyme: Phosphatidate cytidylyltransferase (CDS1), Phosphatidate cytidylyltransferase, mitochondrial (TAM41)
2. CDP-DG(10:0/15:0) + Glycerol 3-phosphate => PGP(16:0/16:0) + Hydrogen Ion + Cytidine monophosphate; enzyme: CDP-diacylglycerol--glycerol-3-phosphate 3-phosphatidyltransferase (PGS1)
3. PGP(16:0/16:0) + water => phosphate + PG(16:0/16:0); enzyme: Phosphatidylglycerophosphatase GEP4, mitochondrial (GEP4)
4. PG(16:0/16:0) + CDP-DG(18:1(11Z)/29:0) => Cytidine monophosphate + Hydrogen Ion + CL(10:0/15:0/18:1(11Z)/29:0); enzyme: Cardiolipin synthase (CRD1)
5. CL(10:0/15:0/18:1(11Z)/29:0) => 1-MLCL(0:0/16:0/16:0/16:0); enzyme: Cld1p (N1P9W4)
6. 2-MLCL(16:0/16:0/16:0/0:0) => CL(10:0/15:0/18:1(11Z)/29:0); enzyme: Taz1p (N1NWI7)